Cell Envelope Biosynthesis in an organism or community that the file does not name
Subsystem of CL_bin_8_pep (JianfengLiu1/Biohydrogen_GEMs_iMeta), a genome-scale metabolic model of an organism or community that the file does not name. It holds 21 reactions and 18 genes.
The model file names no subsystems; reactions are grouped by the subsystem or pathway that their identifiers have in BiGG, VMH, KEGG or MetaCyc, so a group may be only a fragment of its pathway.

- 2 D-Alanine + ATP <-> ADP + D-Alanyl-D-alanine + H+ + Phosphate in the cytosol. D-alanine-D-alanine ligase (reversible) (EC 6.3.2.4), encoded by CL_bin_8_GM001226. Rhea 11224, 11225; KEGG R01150; MetaNetX MNXR95678.
- D-Alanyl-D-alanine + ATP + UDP-N-acetylmuramoyl-L-alanyl-D-gamma-glutamyl-meso-2,6-diaminopimelate -> ADP + H+ + Phosphate + UDP-N-acetylmuramoyl-L-alanyl-D-glutamyl-meso-2,6-diaminopimeloyl-D-alanyl-D-alanine in the cytosol. UDP-N-acetylmuramoyl-L-alanyl-D-glutamyl-meso-2,6-diaminopimeloyl-D-alanyl-D-alanine synthetase (EC 6.3.2.10), encoded by CL_bin_8_GM001440. MetaNetX MNXR105094.
- Undecaprenyl phosphate + UDP-N-acetylmuramoyl-L-alanyl-D-glutamyl-meso-2,6-diaminopimeloyl-D-alanyl-D-alanine -> Undecaprenyl-diphospho-N-acetylmuramoyl-L-alanyl-D-glutamyl-meso-2,6-diaminopimeloyl-D-alanyl-D-alanine + UMP in the cytosol. Phospho-N-acetylmuramoyl-pentapeptide-transferase (meso-2,6-diaminopimelate) (EC 2.7.8.13), encoded by CL_bin_8_GM001441. MetaNetX MNXR102373.
- UDP-N-acetyl-D-glucosamine + Undecaprenyl-diphospho-N-acetylmuramoyl-L-alanyl-D-glutamyl-meso-2,6-diaminopimeloyl-D-alanyl-D-alanine -> H+ + Undecaprenyl-diphospho-N-acetylmuramoyl-(N-acetylglucosamine)-L-ala-D-glu-meso-2,6-diaminopimeloyl-D-ala-D-ala + UDP in the cytosol. UDP-N-acetylglucosamine-N-acetylmuramyl-(pentapeptide)pyrophosphoryl-undecaprenol N-acetylglucosamine transferase (EC 2.4.1.227), encoded by CL_bin_8_GM000794 or CL_bin_8_GM001444. Rhea 31227, 31228; KEGG R05032, R06174; MetaNetX MNXR139325.
- H2O + Tetradecanoyl-CoA (n-C14:0CoA) -> CoA + H+ + Tetradecanoate (n-C14:0) in the cytosol. Fatty-acid-CoA thioesterase (tetradecanoate) (EC 3.1.2.2), no gene assigned. MetaNetX MNXR99129.
- H2O + Palmitoyl-CoA (n-C16:0CoA) -> CoA + H+ + Hexadecanoate (n-C16:0) in the cytosol. Fatty-acid-CoA thioesterase (hexadecanoate) (EC 3.1.2.2, 3.1.2.22), no gene assigned. Rhea 16645, 16646; KEGG R01274; MetaNetX MNXR99131.
- Acetyl-CoA + D-Glucosamine 1-phosphate -> N-Acetyl-D-glucosamine 1-phosphate + CoA + H+ in the cytosol. Glucosamine-1-phosphate N-acetyltransferase (EC 2.3.1.157, 2.3.1.4), encoded by CL_bin_8_GM001403. MetaNetX MNXR99841.
- N-Acetyl-D-glucosamine 1-phosphate + H+ + UTP -> Diphosphate + UDP-N-acetyl-D-glucosamine in the cytosol. UDP-N-acetylglucosamine diphosphorylase (EC 2.7.7.23), encoded by CL_bin_8_GM001403. MetaNetX MNXR105033.
- Phosphoenolpyruvate + UDP-N-acetyl-D-glucosamine -> Phosphate + UDP-N-acetyl-3-O-(1-carboxyvinyl)-D-glucosamine in the cytosol. UDP-N-acetylglucosamine 1-carboxyvinyltransferase (EC 2.5.1.7), encoded by CL_bin_8_GM000055. Rhea 18681, 18682; KEGG R00660; MetaNetX MNXR105032.
- H+ + NADPH + UDP-N-acetyl-3-O-(1-carboxyvinyl)-D-glucosamine -> NADP+ + UDP-N-acetylmuramate in the cytosol. UDP-N-acetylenolpyruvoylglucosamine reductase (EC 1.3.1.98), encoded by CL_bin_8_GM001446. Rhea 12248, 12249; KEGG R03192; MetaNetX MNXR141027.
- L-Alanine + ATP + UDP-N-acetylmuramate -> ADP + H+ + Phosphate + UDP-N-acetylmuramoyl-L-alanine in the cytosol. UDP-N-acetylmuramoyl-L-alanine synthetase (EC 6.3.2.8), encoded by CL_bin_8_GM001445. Rhea 23372, 23373; KEGG R03193; MetaNetX MNXR141024.
- ATP + D-Glutamate + UDP-N-acetylmuramoyl-L-alanine -> ADP + H+ + Phosphate + UDP-N-acetylmuramoyl-L-alanyl-D-glutamate in the cytosol. UDP-N-acetylmuramoyl-L-alanyl-D-glutamate synthetase (EC 6.3.2.9), encoded by CL_bin_8_GM001442. Rhea 16429, 16430; KEGG R02783; MetaNetX MNXR105038.
- Meso-2,6-Diaminoheptanedioate + ATP + UDP-N-acetylmuramoyl-L-alanyl-D-glutamate -> ADP + H+ + Phosphate + UDP-N-acetylmuramoyl-L-alanyl-D-gamma-glutamyl-meso-2,6-diaminopimelate in the cytosol. UDP-N-acetylmuramoyl-L-alanyl-D-glutamyl-meso-2,6-diaminopimelate synthetase (EC 6.3.2.13), encoded by CL_bin_8_GM001439. MetaNetX MNXR105013.
- D-Glucose 1-phosphate + H+ + UTP -> Diphosphate + UDPglucose in the cytosol. UTP-glucose-1-phosphate uridylyltransferase (irreversible) (EC 2.7.7.64, 2.7.7.9), encoded by CL_bin_8_GM001395. Rhea 19889, 19890; KEGG R00289; MetaNetX MNXR143121.
- D-Fructose 6-phosphate + L-Glutamine -> D-Glucosamine 6-phosphate + L-Glutamate in the cytosol. Glutamine-fructose-6-phosphate transaminase (EC 2.6.1.16), encoded by CL_bin_8_GM001397. MetaNetX MNXR100107.
- D-Glucosamine 1-phosphate <-> D-Glucosamine 6-phosphate in the cytosol. Phosphoglucosamine mutase (EC 5.4.2.10), encoded by CL_bin_8_GM001485. Rhea 23424, 23425; KEGG R02060; MetaNetX MNXR102526.
- D-Glutamate <-> L-Glutamate in the cytosol. Glutamate racemase (EC 5.1.1.3), encoded by CL_bin_8_GM000150 or CL_bin_8_GM001036. Rhea 12813, 12814; KEGG R00260; MetaNetX MNXR100288.
- H2O + Undecaprenyl diphosphate -> H+ + Phosphate + Undecaprenyl phosphate in the cytosol. Undecaprenyl-diphosphatase, encoded by CL_bin_8_GM001223. Rhea 17069, 17070; MetaNetX MNXR105042.
- H2O + Undecaprenyl diphosphate -> H+ + Phosphate + Undecaprenyl phosphate in the extracellular space. Undecaprenyl-diphosphatase (periplasm), encoded by CL_bin_8_GM001223. Rhea 17069, 17070; MetaNetX MNXR105042.
- GDP-D-mannose + H2O -> GMP + 2 H+ + D-Mannose 1-phosphate in the cytosol. GDP-mannose phyrophosphatase (EC 3.6.1.-, 3.6.1.21), no gene assigned. Rhea 27978, 27979; KEGG R00881; MetaNetX MNXR100092.
- GDP + H+ + D-Mannose 1-phosphate -> GDP-D-mannose + Phosphate in the cytosol. Mannose-1-phosphate guanylyltransferase (GDP) (EC 2.7.7.22), encoded by CL_bin_8_GM001202. Rhea 12905, 12906; KEGG R00883; MetaNetX MNXR101376.